Folate Metabolism in Saccharomyces cerevisiae S288C
Subsystem of DBVPG1373 (cdanielmachado/yeast_36_strains), a genome-scale metabolic model of Saccharomyces cerevisiae S288C. It holds 20 reactions and 17 genes.
The model file names no subsystems; reactions are grouped by the subsystem or pathway that their identifiers have in BiGG, VMH, KEGG or MetaCyc, so a group may be only a fragment of its pathway.

1. Alkaline phosphatase  Dihydroneopterin, EC 3.1.3.1
   2-Amino-4-hydroxy-6-(erythro-1,2,3-trihydroxypropyl)dihydropteridine triphosphate + 3 H2O => Dihydroneopterin + 2 H+ + 3 Phosphate  (cytosol)
   Genes: PHO8

2. Aspartate oxidase, EC 1.4.3.16
   L-Aspartate [cytosol] + Flavin adenine dinucleotide oxidized [mitochondria] => Flavin adenine dinucleotide reduced [mitochondria] + H+ [cytosol] + Iminoaspartate [cytosol]

3. Dihydrofolate reductase  mitochondrial, EC 1.5.1.3
   7,8-Dihydrofolate + H+ + Nicotinamide adenine dinucleotide phosphate - reduced => Nicotinamide adenine dinucleotide phosphate + 5,6,7,8-Tetrahydrofolate  (mitochondria)
   Genes: DFR1

4. Formate tetrahydrofolate ligase  mitochondrial irreversible, EC 6.3.4.3
   ATP + Formate + 5,6,7,8-Tetrahydrofolate => 10-Formyltetrahydrofolate + ADP + Phosphate  (mitochondria)
   Genes: MIS1

5. Methenyltetrahydrifikate cyclohydrolase  mitochondrial, EC 1.5.1.15, 3.5.4.9
   H2O + 5,10-Methenyltetrahydrofolate <=> 10-Formyltetrahydrofolate + H+  (mitochondria)
   Genes: MIS1

6. Dihydroneopterin aldolase
   Dihydroneopterin => 2 Amino 4 hydroxy 6 hydroxymethyl 7 8 dihydropteridine + Glycolaldehyde + H+  (mitochondria)
   Genes: FOL1

7. Dihydropteroate synthase  mitochondrial
   2 Amino 4 hydroxy 6 hydroxymethyl 7 8 dihydropteridine + 4-Aminobenzoate => Dihydropteroate + H2O  (mitochondria)
   Genes: FOL1

8. 2 amino 4 hydroxy 6 hydroxymethyldihydropteridine diphosphokinase  mitochondrial
   2 Amino 4 hydroxy 6 hydroxymethyl 7 8 dihydropteridine + ATP => 2 Amino 4 hydroxy 6 hydroxymethyl 7 8 dihydropteridine diphosphate + AMP + H+  (mitochondria)
   Genes: FOL1

9. Dihydropteroate synthase  mitochondrial, EC 2.5.1.15
   2 Amino 4 hydroxy 6 hydroxymethyl 7 8 dihydropteridine diphosphate + 4-Aminobenzoate => Dihydropteroate + Diphosphate  (mitochondria)
   Genes: FOL1

10. 5 formethyltetrahydrofolate cyclo ligase, EC 6.3.3.2
   5-Formyltetrahydrofolate + ATP => ADP + 5,10-Methenyltetrahydrofolate + Phosphate  (cytosol)
   Genes: FAU1

11. Methenyltetrahydrofolate cyclohydrolase, EC 1.5.1.15, 3.5.4.9
   H2O + 5,10-Methenyltetrahydrofolate <=> 10-Formyltetrahydrofolate + H+  (cytosol)
   Genes: ADE3

12. Methylenetetrahydrofolate dehydrogenase (NADP), EC 1.5.1.5
   5,10-Methylenetetrahydrofolate + Nicotinamide adenine dinucleotide phosphate <=> 5,10-Methenyltetrahydrofolate + Nicotinamide adenine dinucleotide phosphate - reduced  (cytosol)
   Genes: ADE3

13. 5 Formyltetrahydrofolate10 Formyltetrahydrofolate isomerase
   5-Formyltetrahydrofolate + ATP + H2O => 10-Formyltetrahydrofolate + ADP + H+ + Phosphate  (cytosol)

14. Formate-tetrahydrofolate ligase, EC 6.3.4.3
   ATP + Formate + 5,6,7,8-Tetrahydrofolate => 10-Formyltetrahydrofolate + ADP + Phosphate  (cytosol)
   Genes: ADE3

15. Methylenetetrahydrofolate dehydrogenase  NAD, EC 1.5.1.15
   5,10-Methylenetetrahydrofolate + Nicotinamide adenine dinucleotide => 5,10-Methenyltetrahydrofolate + Nicotinamide adenine dinucleotide - reduced  (cytosol)
   Genes: MTD1

16. Methylenetetrahydrofolate dehydrogenase  NADP   mitochondrial, EC 1.5.1.5
   5,10-Methylenetetrahydrofolate + Nicotinamide adenine dinucleotide phosphate <=> 5,10-Methenyltetrahydrofolate + Nicotinamide adenine dinucleotide phosphate - reduced  (mitochondria)
   Genes: MIS1

17. Tetrahydrofolate aminomethyltransferase  mitochondrial, EC 2.1.2.10
   H2O + 5,10-Methenyltetrahydrofolate => 5-Formyltetrahydrofolate + H+  (mitochondria)
   Genes: GCV3 and GCV1 and GCV2 and PDA1 and PDB1

18. 5 formethyltetrahydrofolate cyclo ligase  mitochondrial, EC 6.3.3.2
   5-Formyltetrahydrofolate + ATP => ADP + 5,10-Methenyltetrahydrofolate + Phosphate  (mitochondria)

19. 5 10 methylenetetrahydrofolatereductase  NADPH, EC 1.5.1.20
   2 H+ + 5,10-Methylenetetrahydrofolate + Nicotinamide adenine dinucleotide phosphate - reduced => 5-Methyltetrahydrofolate + Nicotinamide adenine dinucleotide phosphate  (cytosol)
   Genes: MET12 or MET13

20. TetrahydrofolateL glutamate gamma ligase  ADP forming, EC 6.3.2.17
   ATP + L-Glutamate + 5,6,7,8-Tetrahydrofolate <=> ADP + H+ + Phosphate + Tetrahydrofolyl Glu 2  (cytosol)
   Genes: MET7 or RMA1 or FOL3